One subsystem of Path2Models BMID000000140216, a genome-scale metabolic model of Staphylococcus aureus (strain bovine RF122 / ET3-1): 26 reactions and 28 genes.
The model assigns no subsystems; reactions are grouped by the KEGG pathway of their KEGG reaction, so a group may be only a fragment of its pathway. Arrows are two-way because the pipeline did not curate directions.

1. 1-Acyl-sn-glycero-3-phosphoethanolamine aldehydohydrolase, EC 3.1.1.5
   H2O + 1-acyl-sn-glycero-3-phosphoethanolamine ⇌ H(+) + sn-glycero-3-phosphoethanolamine zwitterion + fatty acid anion  (intracellular)
   Genes: SAB1163

2. L-2-Lysophosphatidylethanolamine aldehydohydrolase, EC 3.1.1.5
   H2O + 2-acyl-sn-glycero-3-phosphoethanolamine ⇌ sn-glycero-3-phosphoethanolamine zwitterion + fatty acid anion  (intracellular)
   Genes: SAB1163

3. R02744, EC 3.1.1.5
   H2O + 2-acylglycerophosphocholine ⇌ H(+) + L-alpha-glycerophosphocholine + fatty acid anion  (intracellular)
   Genes: SAB1163 or MetaCyc_GJVS_1185_MONOMER

4. 1-Acyl-sn-glycero-3-phosphocholine acylhydrolase, EC 3.1.1.4, 3.1.1.5
   H2O + 1-acylglycerophosphocholine ⇌ L-alpha-glycerophosphocholine + fatty acid anion  (intracellular)
   Genes: SAB1163

5. Phosphatidylcholine 1-acylhydrolase, EC 3.1.1.32
   H(+) + 2-acylglycerophosphocholine + fatty acid anion ⇌ H(+) + a 1,2-diacyl-sn-glycero-3-phosphocholine + H2O  (intracellular)

6. Phosphatidylcholine cholinephosphohydrolase, EC 3.1.4.3
   H(+) + choline phosphate + 1,2-diacyl-sn-glycerol ⇌ a 1,2-diacyl-sn-glycero-3-phosphocholine + H2O  (intracellular)
   Genes: SAB1874 or MetaCyc_GJVS_1933_MONOMER

7. Phosphatidylcholine 2-acylhydrolase, EC 3.1.1.4
   H(+) + fatty acid anion + 1-acylglycerophosphocholine ⇌ H(+) + a 1,2-diacyl-sn-glycero-3-phosphocholine + H2O  (intracellular)

8. Phosphatidylcholine phosphatidohydrolase, EC 3.1.4.4
   H(+) + a 1,2-diacylglycerol-3-phosphate + choline ⇌ a 1,2-diacyl-sn-glycero-3-phosphocholine + H2O  (intracellular)

9. sn-Glycero-3-phosphocholine glycerophosphohydrolase, EC 3.1.4.2, 3.1.4.46
   H2O + L-alpha-glycerophosphocholine ⇌ H(+) + sn-glycerol 3-phosphate(2-) + choline  (intracellular)
   Genes: SAB0167 or SAB0827c or SAB0985c or SAB1579c

10. acyl-CoA:sn-glycerol-3-phosphate 1-O-acyltransferase, EC 2.3.1.15
   CoA + 1-acyl-sn-glycerol 3-phosphate ⇌ acyl-CoA + sn-glycerol 3-phosphate(2-)  (intracellular)
   Genes: SAB1093 or SAB1210c or MetaCyc_GJVS_1115_MONOMER

11. acyl-CoA:1-acyl-sn-glycerol-3-phosphate 2-O-acyltransferase, EC 2.3.1.51
   a 1,2-diacylglycerol-3-phosphate + CoA ⇌ 1-acyl-sn-glycerol 3-phosphate + acyl-CoA  (intracellular)
   Genes: SAB1585c or MetaCyc_GJVS_1607_MONOMER

12. Phosphatidylglycerol cholinephosphohydrolase, EC 3.1.4.3
   H2O + sn-glycerol 3-phosphate(2-) ⇌ H(+) + 1,2-diacyl-sn-glycerol + sn-glycerol 3-phosphate(2-)  (intracellular)
   Genes: SAB1874

13. ATP:1,2-diacylglycerol 3-phosphotransferase, EC 2.7.1.107
   H(+) + a 1,2-diacylglycerol-3-phosphate + ADP ⇌ ATP + 1,2-diacyl-sn-glycerol  (intracellular)
   Genes: SAB1441c or MetaCyc_GJVS_1463_MONOMER

14. Phosphatidylethanolamine ethanolaminephosphohydrolase, EC 3.1.4.3
   H2O + sn-glycero-3-phosphoethanolamine zwitterion ⇌ phosphoethanolamine + 1,2-diacyl-sn-glycerol  (intracellular)
   Genes: SAB1874

15. 1,2-diacyl-sn-glycerol 3-phosphate phosphohydrolase, EC 3.1.3.4, 3.1.3.81
   1,2-diacyl-sn-glycerol + phosphate ⇌ a 1,2-diacylglycerol-3-phosphate + H2O  (intracellular)
   Genes: SAB1441c

16. CTP:phosphatidate cytidyltransferase, EC 2.7.7.41
   H(+) + diphosphate(3-) + a CDP-diacylglycerol ⇌ H(+) + a 1,2-diacylglycerol-3-phosphate + CTP(3-)  (intracellular)
   Genes: SAB1123 or MetaCyc_GJVS_1145_MONOMER

17. CTP:1,2-diacyl-sn-glycerol 3-phosphotransferase, EC 2.7.1.174
   H(+) + a 1,2-diacylglycerol-3-phosphate + CDP ⇌ 1,2-diacyl-sn-glycerol + CTP(3-)  (intracellular)
   Genes: SAB1441c

18. CTP:sn-glycerol-3-phosphate cytidylyltransferase, EC 2.7.7.39
   H(+) + diphosphate(3-) + CDP-glycerol(2-) ⇌ H(+) + CTP(3-) + sn-glycerol 3-phosphate(2-)  (intracellular)
   Genes: SAB0591 or MetaCyc_GJVS_610_MONOMER

19. sn-Glycero-3-phosphoethanolamine glycerophosphohydrolase, EC 3.1.4.2, 3.1.4.46
   H2O + sn-glycero-3-phosphoethanolamine zwitterion ⇌ H(+) + ethanolamine + sn-glycerol 3-phosphate(2-)  (intracellular)
   Genes: SAB0167 or SAB0827c or SAB0985c or SAB1579c

20. sn-Glycerol-3-phosphate:NAD+ 2-oxidoreductase, EC 1.1.1.261, 1.1.1.8, 1.1.1.94
   H(+) + NADH(2-) + glycerone phosphate ⇌ sn-glycerol 3-phosphate(2-) + NAD(+)  (intracellular)
   Genes: SAB1336c

21. sn-Glycerol-3-phosphate:NADP+ 2-oxidoreductase, EC 1.1.1.261, 1.1.1.94
   H(+) + NADPH + glycerone phosphate ⇌ NADP(+) + sn-glycerol 3-phosphate(2-)  (intracellular)
   Genes: SAB1336c or MetaCyc_GJVS_1358_MONOMER

22. sn-Glycerol-3-phosphate:(acceptor) 2-oxidoreductase, EC 1.1.5.3, 1.1.99.5
   H(+) + sn-glycerol 3-phosphate(2-) + FAD ⇌ H(+) + FADH2 + glycerone phosphate  (intracellular)
   Genes: SAB1162

23. CDP-diacylglycerol:sn-glycerol-3-phosphate 3-phosphatidyltransferase, EC 2.7.8.5
   H(+) + CMP + 3-(3-sn-phosphatidyl)-sn-glycerol 1-phosphate ⇌ a CDP-diacylglycerol + sn-glycerol 3-phosphate(2-)  (intracellular)
   Genes: SAB1145 or MetaCyc_GJVS_1167_MONOMER

24. CDP-diacylglycerol:phosphatidylglycerol 3-phosphatidyltransferase, EC 2.7.8.-, 2.7.8.5
   H(+) + CMP + a cardiolipin ⇌ a CDP-diacylglycerol + sn-glycerol 3-phosphate(2-)  (intracellular)
   Genes: SAB1180 or SAB1972 or MetaCyc_GJVS_1202_MONOMER or MetaCyc_GJVS_2037_MONOMER

25. R07390, EC 2.7.8.-
   alditol + a cardiolipin ⇌ 2 sn-glycerol 3-phosphate(2-)  (intracellular)
   Genes: SAB1180 or SAB1972 or MetaCyc_GJVS_1202_MONOMER or MetaCyc_GJVS_2037_MONOMER

26. Phosphatidylglycerophosphate phosphohydrolase, EC 3.1.3.27
   H2O + 3-(3-sn-phosphatidyl)-sn-glycerol 1-phosphate ⇌ sn-glycerol 3-phosphate(2-) + phosphate  (intracellular)

Genes: SAB1585c, MetaCyc_GJVS_1607_MONOMER, SAB1093, SAB1210c, MetaCyc_GJVS_1115_MONOMER, SAB1441c, MetaCyc_GJVS_1463_MONOMER, SAB1874, MetaCyc_GJVS_1933_MONOMER, SAB0167, SAB0827c, SAB0985c, SAB1579c, SAB1336c, MetaCyc_GJVS_1358_MONOMER, SAB1162, SAB1163, SAB1123, MetaCyc_GJVS_1145_MONOMER, SAB0591, MetaCyc_GJVS_610_MONOMER, MetaCyc_GJVS_1185_MONOMER, SAB1145, MetaCyc_GJVS_1167_MONOMER, SAB1180, SAB1972, MetaCyc_GJVS_1202_MONOMER, MetaCyc_GJVS_2037_MONOMER

Subsystem: Glycerophospholipid metabolism